ecModel_batch (SysBioChalmers/EnzymeConstrained_humanModels): Purine metabolism (part 2 of 2)
Organism: Homo sapiens
427 reactions and 95 genes.

230. (reversible) (No1) (HMR_4135_REVNo1)
   ATP [mitochondria] + GMP [mitochondria] + 1.8519e-07 prot_Q16774 [extracellular] → ADP [mitochondria] + GDP [mitochondria]
   Genes: GUK1

231. (No1) (HMR_4168No1)
   GTP [cytosol] + H2O [cytosol] + 4.2735e-07 prot_Q9BY32 [extracellular] → GMP [cytosol] + H+ [cytosol] + PPi [cytosol]
   Genes: ITPA

232. (No1) (HMR_4171No1)
   GDP [cytosol] + H+ [cytosol] + PEP [cytosol] + 2.5253e-06 prot_P14618 [extracellular] → GTP [cytosol] + pyruvate [cytosol]
   Genes: PKM

233. (No1) (HMR_4290No1)
   H2O + ITP + 2.638e-06 prot_O75355 → H+ + IDP + Pi  (extracellular)
   Genes: ENTPD3

234. (arm) (arm_HMR_4611)
   ATP + thioredoxin → pmet_HMR_4611  (cytosol)
   Genes: (RRM2B and TXN2 and RRM1 and RRM2) or (RRM2B and TXN and RRM1 and RRM2)

235. (No1) (HMR_4611No1)
   pmet_HMR_4611 [cytosol] + 0.00095785 prot_P23921 [extracellular] + 0.00095785 prot_P31350 [extracellular] + 0.00095785 prot_Q7LG56 [extracellular] + 0.00095785 prot_Q99757 [extracellular] → dATP [cytosol] + H2O [cytosol] + oxidized thioredoxin [cytosol]
   Genes: RRM2B and TXN2 and RRM1 and RRM2

236. (arm) (arm_HMR_4487)
   dATP + glucose → pmet_HMR_4487  (cytosol)
   Genes: HKDC1 or HK1 or HK2

237. (No1) (HMR_4487No1)
   2.7503e-06 prot_Q2TB90 [extracellular] + pmet_HMR_4487 [cytosol] → dADP [cytosol] + glucose-6-phosphate [cytosol] + H+ [cytosol]
   Genes: HKDC1

238. (No1) (HMR_4421No1)
   dADP [cytosol] + H+ [cytosol] + PEP [cytosol] + 2.3501e-07 prot_P14618 [extracellular] → dATP [cytosol] + pyruvate [cytosol]
   Genes: PKM

239. (arm) (arm_HMR_4489)
   dATP + fructose → pmet_HMR_4489  (cytosol)
   Genes: HKDC1 or HK1 or HK2

240. (No1) (HMR_4489No1)
   2.7503e-06 prot_Q2TB90 [extracellular] + pmet_HMR_4489 [cytosol] → dADP [cytosol] + fructose-6-phosphate [cytosol] + H+ [cytosol]
   Genes: HKDC1

241. (arm) (arm_HMR_4480)
   ADP + dADP → pmet_HMR_4480  (cytosol)
   Genes: AK2 or ACADVL or AK6 or ACOX3 or AK1 or ACADM or AK7 or AK3 or ACAD8 or AK9 or AK4 or ACAD9

242. (No1) (HMR_4480No1)
   3.5476e-07 prot_P54819 [extracellular] + pmet_HMR_4480 [cytosol] → ATP [cytosol] + dAMP [cytosol]
   Genes: AK2

243. (arm) (arm_HMR_4632)
   dAMP + H2O → pmet_HMR_4632  (cytosol)
   Genes: NT5C2 or NT5C3A or NT5C or NT5E or NT5C3B or RBAK or NT5M

244. (No1) (HMR_4632No1)
   9.6117e-07 prot_P49902 [extracellular] + pmet_HMR_4632 [cytosol] → deoxyadenosine [cytosol] + Pi [cytosol]
   Genes: NT5C2

245. (No2) (HMR_4632No2)
   9.6117e-07 prot_Q9H0P0 [extracellular] + pmet_HMR_4632 [cytosol] → deoxyadenosine [cytosol] + Pi [cytosol]
   Genes: NT5C3A

246. (No3) (HMR_4632No3)
   2.8607e-07 prot_Q8TCD5 [extracellular] + pmet_HMR_4632 [cytosol] → deoxyadenosine [cytosol] + Pi [cytosol]
   Genes: NT5C

247. (No4) (HMR_4632No4)
   9.6117e-07 prot_P21589 [extracellular] + pmet_HMR_4632 [cytosol] → deoxyadenosine [cytosol] + Pi [cytosol]
   Genes: NT5E

248. (No5) (HMR_4632No5)
   9.6117e-07 prot_Q969T7 [extracellular] + pmet_HMR_4632 [cytosol] → deoxyadenosine [cytosol] + Pi [cytosol]
   Genes: NT5C3B

249. (No6) (HMR_4632No6)
   2.8607e-07 prot_Q9NYW8 [extracellular] + pmet_HMR_4632 [cytosol] → deoxyadenosine [cytosol] + Pi [cytosol]
   Genes: RBAK

250. (No7) (HMR_4632No7)
   2.8607e-07 prot_Q9NPB1 [extracellular] + pmet_HMR_4632 [cytosol] → deoxyadenosine [cytosol] + Pi [cytosol]
   Genes: NT5M

251. (reversible) (arm) (arm_HMR_4480_REV)
   ATP + dAMP → pmet_HMR_4480_REV  (cytosol)
   Genes: AK2 or ACADVL or AK6 or ACOX3 or AK1 or ACADM or AK7 or AK3 or ACAD8 or AK9 or AK4 or ACAD9

252. (reversible) (No1) (HMR_4480_REVNo1)
   3.1584e-07 prot_P54819 [extracellular] + pmet_HMR_4480_REV [cytosol] → ADP [cytosol] + dADP [cytosol]
   Genes: AK2

253. (reversible) (arm) (arm_HMR_4044_REV)
   ATP + dADP → pmet_HMR_4044_REV  (cytosol)
   Genes: NME1-NME2 or NME3 or NME4 or NME7 or NME6 or NME1 or NME2

254. (reversible) (No1) (HMR_4044_REVNo1)
   1.0522e-06 prot_Q13232 [extracellular] + pmet_HMR_4044_REV [cytosol] → ADP [cytosol] + dATP [cytosol]
   Genes: NME3

255. (arm) (arm_HMR_4493)
   dATP + mannose → pmet_HMR_4493  (cytosol)
   Genes: HKDC1 or HK1 or HK2

256. (No1) (HMR_4493No1)
   2.7503e-06 prot_Q2TB90 [extracellular] + pmet_HMR_4493 [cytosol] → dADP [cytosol] + H+ [cytosol] + mannose-6-phosphate [cytosol]
   Genes: HKDC1

257. (No2) (HMR_4493No2)
   2.7503e-06 prot_P19367 [extracellular] + pmet_HMR_4493 [cytosol] → dADP [cytosol] + H+ [cytosol] + mannose-6-phosphate [cytosol]
   Genes: HK1

258. (No3) (HMR_4493No3)
   2.7503e-06 prot_P52789 [extracellular] + pmet_HMR_4493 [cytosol] → dADP [cytosol] + H+ [cytosol] + mannose-6-phosphate [cytosol]
   Genes: HK2

259. (arm) (arm_HMR_4496)
   dATP + glucosamine → pmet_HMR_4496  (cytosol)
   Genes: HKDC1 or HK1 or HK2

260. (No1) (HMR_4496No1)
   2.7503e-06 prot_Q2TB90 [extracellular] + pmet_HMR_4496 [cytosol] → dADP [cytosol] + glucosamine-6-phosphate [cytosol] + H+ [cytosol]
   Genes: HKDC1

261. (No2) (HMR_4496No2)
   2.7503e-06 prot_P19367 [extracellular] + pmet_HMR_4496 [cytosol] → dADP [cytosol] + glucosamine-6-phosphate [cytosol] + H+ [cytosol]
   Genes: HK1

262. (No3) (HMR_4496No3)
   2.7503e-06 prot_P52789 [extracellular] + pmet_HMR_4496 [cytosol] → dADP [cytosol] + glucosamine-6-phosphate [cytosol] + H+ [cytosol]
   Genes: HK2

263. (arm) (arm_HMR_4044)
   ADP + dATP → pmet_HMR_4044  (cytosol)
   Genes: NME1-NME2 or NME3 or NME4 or NME7 or NME6 or NME1 or NME2

264. (No1) (HMR_4044No1)
   1.9841e-07 prot_Q13232 [extracellular] + pmet_HMR_4044 [cytosol] → ATP [cytosol] + dADP [cytosol]
   Genes: NME3

265. (No2) (HMR_4044No2)
   1.9841e-07 prot_O00746 [extracellular] + pmet_HMR_4044 [cytosol] → ATP [cytosol] + dADP [cytosol]
   Genes: NME4

266. (No3) (HMR_4044No3)
   1.9841e-07 prot_Q9Y5B8 [extracellular] + pmet_HMR_4044 [cytosol] → ATP [cytosol] + dADP [cytosol]
   Genes: NME7

267. (No4) (HMR_4044No4)
   1.9841e-07 prot_O75414 [extracellular] + pmet_HMR_4044 [cytosol] → ATP [cytosol] + dADP [cytosol]
   Genes: NME6

268. (No5) (HMR_4044No5)
   1.9841e-07 prot_P15531 [extracellular] + pmet_HMR_4044 [cytosol] → ATP [cytosol] + dADP [cytosol]
   Genes: NME1

269. (No6) (HMR_4044No6)
   1.9841e-07 prot_P22392 [extracellular] + pmet_HMR_4044 [cytosol] → ATP [cytosol] + dADP [cytosol]
   Genes: NME2

270. (reversible) (No2) (HMR_4044_REVNo2)
   1.0522e-06 prot_O00746 [extracellular] + pmet_HMR_4044_REV [cytosol] → ADP [cytosol] + dATP [cytosol]
   Genes: NME4

271. (reversible) (No3) (HMR_4044_REVNo3)
   1.0522e-06 prot_Q9Y5B8 [extracellular] + pmet_HMR_4044_REV [cytosol] → ADP [cytosol] + dATP [cytosol]
   Genes: NME7

272. (reversible) (No4) (HMR_4044_REVNo4)
   1.0522e-06 prot_O75414 [extracellular] + pmet_HMR_4044_REV [cytosol] → ADP [cytosol] + dATP [cytosol]
   Genes: NME6

273. (reversible) (No5) (HMR_4044_REVNo5)
   1.0522e-06 prot_P15531 [extracellular] + pmet_HMR_4044_REV [cytosol] → ADP [cytosol] + dATP [cytosol]
   Genes: NME1

274. (reversible) (No6) (HMR_4044_REVNo6)
   1.0522e-06 prot_P22392 [extracellular] + pmet_HMR_4044_REV [cytosol] → ADP [cytosol] + dATP [cytosol]
   Genes: NME2

275. (reversible) (No2) (HMR_4480_REVNo2)
   6.825e-06 prot_P49748 [extracellular] + pmet_HMR_4480_REV [cytosol] → ADP [cytosol] + dADP [cytosol]
   Genes: ACADVL

276. (reversible) (No3) (HMR_4480_REVNo3)
   3.1584e-07 prot_Q9Y3D8 [extracellular] + pmet_HMR_4480_REV [cytosol] → ADP [cytosol] + dADP [cytosol]
   Genes: AK6

277. (reversible) (No4) (HMR_4480_REVNo4)
   12.8601 prot_O15254 [extracellular] + pmet_HMR_4480_REV [cytosol] → ADP [cytosol] + dADP [cytosol]
   Genes: ACOX3

278. (reversible) (No5) (HMR_4480_REVNo5)
   3.1584e-07 prot_P00568 [extracellular] + pmet_HMR_4480_REV [cytosol] → ADP [cytosol] + dADP [cytosol]
   Genes: AK1

279. (reversible) (No6) (HMR_4480_REVNo6)
   1.4468e-05 prot_P11310 [extracellular] + pmet_HMR_4480_REV [cytosol] → ADP [cytosol] + dADP [cytosol]
   Genes: ACADM

280. (reversible) (No7) (HMR_4480_REVNo7)
   3.1584e-07 prot_Q96M32 [extracellular] + pmet_HMR_4480_REV [cytosol] → ADP [cytosol] + dADP [cytosol]
   Genes: AK7

281. (reversible) (No8) (HMR_4480_REVNo8)
   2.3742e-06 prot_Q9UIJ7 [extracellular] + pmet_HMR_4480_REV [cytosol] → ADP [cytosol] + dADP [cytosol]
   Genes: AK3

282. (reversible) (No9) (HMR_4480_REVNo9)
   2.8637e-08 prot_Q9UKU7 [extracellular] + pmet_HMR_4480_REV [cytosol] → ADP [cytosol] + dADP [cytosol]
   Genes: ACAD8

283. (reversible) (No10) (HMR_4480_REVNo10)
   5.5556e-07 prot_Q5TCS8 [extracellular] + pmet_HMR_4480_REV [cytosol] → ADP [cytosol] + dADP [cytosol]
   Genes: AK9

284. (reversible) (No11) (HMR_4480_REVNo11)
   1.0522e-06 prot_P27144 [extracellular] + pmet_HMR_4480_REV [cytosol] → ADP [cytosol] + dADP [cytosol]
   Genes: AK4

285. (reversible) (No12) (HMR_4480_REVNo12)
   2.8637e-08 prot_Q9H845 [extracellular] + pmet_HMR_4480_REV [cytosol] → ADP [cytosol] + dADP [cytosol]
   Genes: ACAD9

286. (No2) (HMR_4480No2)
   pmet_HMR_4480 [cytosol] + 6.825e-06 prot_P49748 [extracellular] → ATP [cytosol] + dAMP [cytosol]
   Genes: ACADVL

287. (No3) (HMR_4480No3)
   3.5476e-07 prot_Q9Y3D8 [extracellular] + pmet_HMR_4480 [cytosol] → ATP [cytosol] + dAMP [cytosol]
   Genes: AK6

288. (No4) (HMR_4480No4)
   pmet_HMR_4480 [cytosol] + 12.8601 prot_O15254 [extracellular] → ATP [cytosol] + dAMP [cytosol]
   Genes: ACOX3

289. (No5) (HMR_4480No5)
   3.5476e-07 prot_P00568 [extracellular] + pmet_HMR_4480 [cytosol] → ATP [cytosol] + dAMP [cytosol]
   Genes: AK1

290. (No6) (HMR_4480No6)
   1.4468e-05 prot_P11310 [extracellular] + pmet_HMR_4480 [cytosol] → ATP [cytosol] + dAMP [cytosol]
   Genes: ACADM

291. (No7) (HMR_4480No7)
   3.5476e-07 prot_Q96M32 [extracellular] + pmet_HMR_4480 [cytosol] → ATP [cytosol] + dAMP [cytosol]
   Genes: AK7

292. (No8) (HMR_4480No8)
   2.3742e-06 prot_Q9UIJ7 [extracellular] + pmet_HMR_4480 [cytosol] → ATP [cytosol] + dAMP [cytosol]
   Genes: AK3

293. (No9) (HMR_4480No9)
   2.8637e-08 prot_Q9UKU7 [extracellular] + pmet_HMR_4480 [cytosol] → ATP [cytosol] + dAMP [cytosol]
   Genes: ACAD8

294. (No10) (HMR_4480No10)
   5.5556e-07 prot_Q5TCS8 [extracellular] + pmet_HMR_4480 [cytosol] → ATP [cytosol] + dAMP [cytosol]
   Genes: AK9

295. (No11) (HMR_4480No11)
   1.9841e-07 prot_P27144 [extracellular] + pmet_HMR_4480 [cytosol] → ATP [cytosol] + dAMP [cytosol]
   Genes: AK4

296. (No12) (HMR_4480No12)
   2.8637e-08 prot_Q9H845 [extracellular] + pmet_HMR_4480 [cytosol] → ATP [cytosol] + dAMP [cytosol]
   Genes: ACAD9

297. (No2) (HMR_4489No2)
   2.7503e-06 prot_P19367 [extracellular] + pmet_HMR_4489 [cytosol] → dADP [cytosol] + fructose-6-phosphate [cytosol] + H+ [cytosol]
   Genes: HK1

298. (No3) (HMR_4489No3)
   2.7503e-06 prot_P52789 [extracellular] + pmet_HMR_4489 [cytosol] → dADP [cytosol] + fructose-6-phosphate [cytosol] + H+ [cytosol]
   Genes: HK2

299. (No2) (HMR_4487No2)
   2.7503e-06 prot_P19367 [extracellular] + pmet_HMR_4487 [cytosol] → dADP [cytosol] + glucose-6-phosphate [cytosol] + H+ [cytosol]
   Genes: HK1

300. (No3) (HMR_4487No3)
   2.7503e-06 prot_P52789 [extracellular] + pmet_HMR_4487 [cytosol] → dADP [cytosol] + glucose-6-phosphate [cytosol] + H+ [cytosol]
   Genes: HK2

301. (No2) (HMR_4611No2)
   pmet_HMR_4611 [cytosol] + 0.00095785 prot_P23921 [extracellular] + 0.00095785 prot_P31350 [extracellular] + 0.00095785 prot_Q7LG56 [extracellular] + 0.00095785 prot_P10599 [extracellular] → dATP [cytosol] + H2O [cytosol] + oxidized thioredoxin [cytosol]
   Genes: RRM2B and TXN and RRM1 and RRM2

302. (arm) (arm_HMR_4612)
   ADP + thioredoxin → pmet_HMR_4612  (cytosol)
   Genes: (RRM2B and TXN2 and RRM1 and RRM2) or (RRM2B and TXN and RRM1 and RRM2)

303. (No1) (HMR_4612No1)
   0.00095785 prot_P23921 [extracellular] + 0.00095785 prot_P31350 [extracellular] + 0.00095785 prot_Q7LG56 [extracellular] + 0.00095785 prot_Q99757 [extracellular] + pmet_HMR_4612 [cytosol] → dADP [cytosol] + H2O [cytosol] + oxidized thioredoxin [cytosol]
   Genes: RRM2B and TXN2 and RRM1 and RRM2

304. (No2) (HMR_4612No2)
   0.00095785 prot_P23921 [extracellular] + 0.00095785 prot_P31350 [extracellular] + 0.00095785 prot_Q7LG56 [extracellular] + 0.00095785 prot_P10599 [extracellular] + pmet_HMR_4612 [cytosol] → dADP [cytosol] + H2O [cytosol] + oxidized thioredoxin [cytosol]
   Genes: RRM2B and TXN and RRM1 and RRM2

305. (arm) (arm_HMR_4614)
   GTP + thioredoxin → pmet_HMR_4614  (cytosol)
   Genes: (RRM2B and TXN2 and RRM1 and RRM2) or (RRM2B and TXN and RRM1 and RRM2)

306. (No1) (HMR_4614No1)
   0.00095785 prot_P23921 [extracellular] + 0.00095785 prot_P31350 [extracellular] + 0.00095785 prot_Q7LG56 [extracellular] + 0.00095785 prot_Q99757 [extracellular] + pmet_HMR_4614 [cytosol] → dGTP [cytosol] + H2O [cytosol] + oxidized thioredoxin [cytosol]
   Genes: RRM2B and TXN2 and RRM1 and RRM2

307. (No2) (HMR_4614No2)
   0.00095785 prot_P23921 [extracellular] + 0.00095785 prot_P31350 [extracellular] + 0.00095785 prot_Q7LG56 [extracellular] + 0.00095785 prot_P10599 [extracellular] + pmet_HMR_4614 [cytosol] → dGTP [cytosol] + H2O [cytosol] + oxidized thioredoxin [cytosol]
   Genes: RRM2B and TXN and RRM1 and RRM2

308. (arm) (arm_HMR_4615)
   GDP + thioredoxin → pmet_HMR_4615  (cytosol)
   Genes: (RRM2B and TXN2 and RRM1 and RRM2) or (RRM2B and TXN and RRM1 and RRM2)

309. (No1) (HMR_4615No1)
   0.00095785 prot_P23921 [extracellular] + 0.00095785 prot_P31350 [extracellular] + 0.00095785 prot_Q7LG56 [extracellular] + 0.00095785 prot_Q99757 [extracellular] + pmet_HMR_4615 [cytosol] → dGDP [cytosol] + H2O [cytosol] + oxidized thioredoxin [cytosol]
   Genes: RRM2B and TXN2 and RRM1 and RRM2

310. (No2) (HMR_4615No2)
   0.00095785 prot_P23921 [extracellular] + 0.00095785 prot_P31350 [extracellular] + 0.00095785 prot_Q7LG56 [extracellular] + 0.00095785 prot_P10599 [extracellular] + pmet_HMR_4615 [cytosol] → dGDP [cytosol] + H2O [cytosol] + oxidized thioredoxin [cytosol]
   Genes: RRM2B and TXN and RRM1 and RRM2

311. (arm) (arm_HMR_4617)
   CTP + thioredoxin → pmet_HMR_4617  (cytosol)
   Genes: (RRM2B and TXN2 and RRM1 and RRM2) or (RRM2B and TXN and RRM1 and RRM2)

312. (No1) (HMR_4617No1)
   0.00095785 prot_P23921 [extracellular] + 0.00095785 prot_P31350 [extracellular] + 0.00095785 prot_Q7LG56 [extracellular] + 0.00095785 prot_Q99757 [extracellular] + pmet_HMR_4617 [cytosol] → dCTP [cytosol] + H2O [cytosol] + oxidized thioredoxin [cytosol]
   Genes: RRM2B and TXN2 and RRM1 and RRM2

313. (No2) (HMR_4617No2)
   0.00095785 prot_P23921 [extracellular] + 0.00095785 prot_P31350 [extracellular] + 0.00095785 prot_Q7LG56 [extracellular] + 0.00095785 prot_P10599 [extracellular] + pmet_HMR_4617 [cytosol] → dCTP [cytosol] + H2O [cytosol] + oxidized thioredoxin [cytosol]
   Genes: RRM2B and TXN and RRM1 and RRM2

314. (arm) (arm_HMR_4618)
   thioredoxin + UTP → pmet_HMR_4618  (cytosol)
   Genes: (RRM2B and TXN2 and RRM1 and RRM2) or (RRM2B and TXN and RRM1 and RRM2)

315. (No1) (HMR_4618No1)
   0.00095785 prot_P23921 [extracellular] + 0.00095785 prot_P31350 [extracellular] + 0.00095785 prot_Q7LG56 [extracellular] + 0.00095785 prot_Q99757 [extracellular] + pmet_HMR_4618 [cytosol] → dUTP [cytosol] + H2O [cytosol] + oxidized thioredoxin [cytosol]
   Genes: RRM2B and TXN2 and RRM1 and RRM2

316. (No2) (HMR_4618No2)
   0.00095785 prot_P23921 [extracellular] + 0.00095785 prot_P31350 [extracellular] + 0.00095785 prot_Q7LG56 [extracellular] + 0.00095785 prot_P10599 [extracellular] + pmet_HMR_4618 [cytosol] → dUTP [cytosol] + H2O [cytosol] + oxidized thioredoxin [cytosol]
   Genes: RRM2B and TXN and RRM1 and RRM2

317. (arm) (arm_HMR_4619)
   CDP + thioredoxin → pmet_HMR_4619  (cytosol)
   Genes: (RRM2B and TXN2 and RRM1 and RRM2) or (RRM2B and TXN and RRM1 and RRM2)

318. (No1) (HMR_4619No1)
   0.00095785 prot_P23921 [extracellular] + 0.00095785 prot_P31350 [extracellular] + 0.00095785 prot_Q7LG56 [extracellular] + 0.00095785 prot_Q99757 [extracellular] + pmet_HMR_4619 [cytosol] → dCDP [cytosol] + H2O [cytosol] + oxidized thioredoxin [cytosol]
   Genes: RRM2B and TXN2 and RRM1 and RRM2

319. (No2) (HMR_4619No2)
   0.00095785 prot_P23921 [extracellular] + 0.00095785 prot_P31350 [extracellular] + 0.00095785 prot_Q7LG56 [extracellular] + 0.00095785 prot_P10599 [extracellular] + pmet_HMR_4619 [cytosol] → dCDP [cytosol] + H2O [cytosol] + oxidized thioredoxin [cytosol]
   Genes: RRM2B and TXN and RRM1 and RRM2

320. (arm) (arm_HMR_4621)
   thioredoxin + UDP → pmet_HMR_4621  (cytosol)
   Genes: (RRM2B and TXN2 and RRM1 and RRM2) or (RRM2B and TXN and RRM1 and RRM2)

321. (No1) (HMR_4621No1)
   0.00095785 prot_P23921 [extracellular] + 0.00095785 prot_P31350 [extracellular] + 0.00095785 prot_Q7LG56 [extracellular] + 0.00095785 prot_Q99757 [extracellular] + pmet_HMR_4621 [cytosol] → dUDP [cytosol] + H2O [cytosol] + oxidized thioredoxin [cytosol]
   Genes: RRM2B and TXN2 and RRM1 and RRM2

322. (No2) (HMR_4621No2)
   0.00095785 prot_P23921 [extracellular] + 0.00095785 prot_P31350 [extracellular] + 0.00095785 prot_Q7LG56 [extracellular] + 0.00095785 prot_P10599 [extracellular] + pmet_HMR_4621 [cytosol] → dUDP [cytosol] + H2O [cytosol] + oxidized thioredoxin [cytosol]
   Genes: RRM2B and TXN and RRM1 and RRM2

323. (No1) (HMR_4808No1)
   ATP [cytosol] + glutamine [cytosol] + H2O [cytosol] + N-formyl-GAR [cytosol] + 0.0055556 prot_O15067 [extracellular] → 5-phosphoribosylformylglycinamidine [cytosol] + ADP [cytosol] + glutamate [cytosol] + H+ [cytosol] + Pi [cytosol]
   Genes: PFAS

324. (No1) (HMR_4802No1)
   5-phosphoribosylformylglycinamidine [cytosol] + ATP [cytosol] + 3.7037e-05 prot_P22102 [extracellular] → ADP [cytosol] + AIR [cytosol] + 2 H+ [cytosol] + Pi [cytosol]
   Genes: GART

325. (reversible) (No1) (HMR_4804_REVNo1)
   AIR [cytosol] + CO2 [cytosol] + 3.6075e-06 prot_P22234 [extracellular] → 5-phosphoribosyl-4-carboxy-5-aminoimidazole [cytosol] + H+ [cytosol]
   Genes: PAICS

326. (No1) (HMR_4804No1)
   5-phosphoribosyl-4-carboxy-5-aminoimidazole [cytosol] + H+ [cytosol] + 6.9444e-06 prot_P22234 [extracellular] → AIR [cytosol] + CO2 [cytosol]
   Genes: PAICS

327. (No1) (HMR_4810No1)
   5-phosphoribosyl-4-carboxy-5-aminoimidazole [cytosol] + aspartate [cytosol] + ATP [cytosol] + 6.9444e-06 prot_P22234 [extracellular] → ADP [cytosol] + H+ [cytosol] + Pi [cytosol] + SAICAR [cytosol]
   Genes: PAICS

328. (arm) (arm_HMR_5301)
   GTP + uridine → pmet_HMR_5301  (cytosol)
   Genes: UCK1 or UCK2 or UCKL1

329. (No1) (HMR_5301No1)
   pmet_HMR_5301 [cytosol] + 8.6806e-05 prot_Q9HA47 [extracellular] → GDP [cytosol] + H+ [cytosol] + UMP [cytosol]
   Genes: UCK1

330. (No2) (HMR_5301No2)
   pmet_HMR_5301 [cytosol] + 8.6806e-05 prot_Q9BZX2 [extracellular] → GDP [cytosol] + H+ [cytosol] + UMP [cytosol]
   Genes: UCK2

331. (No3) (HMR_5301No3)
   pmet_HMR_5301 [cytosol] + 8.6806e-05 prot_Q9NWZ5 [extracellular] → GDP [cytosol] + H+ [cytosol] + UMP [cytosol]
   Genes: UCKL1

332. (arm) (arm_HMR_7144)
   ADP-ribose + H2O → pmet_HMR_7144  (cytosol)
   Genes: NUDT5 or ADPRM or NUDT9

333. (No1) (HMR_7144No1)
   pmet_HMR_7144 [cytosol] + 7.9365e-06 prot_Q9UKK9 [extracellular] → AMP [cytosol] + 2 H+ [cytosol] + ribose-5-phosphate [cytosol]
   Genes: NUDT5

334. (No2) (HMR_7144No2)
   pmet_HMR_7144 [cytosol] + 7.9365e-06 prot_Q3LIE5 [extracellular] → AMP [cytosol] + 2 H+ [cytosol] + ribose-5-phosphate [cytosol]
   Genes: ADPRM

335. (No3) (HMR_7144No3)
   pmet_HMR_7144 [cytosol] + 7.9365e-06 prot_Q9BW91 [extracellular] → AMP [cytosol] + 2 H+ [cytosol] + ribose-5-phosphate [cytosol]
   Genes: NUDT9

336. (arm) (arm_HMR_4016)
   ADP + GTP → pmet_HMR_4016  (cytosol)
   Genes: NME1-NME2 or NME3 or NME4 or NME7 or NME6 or NME1 or NME2

337. (No1) (HMR_4016No1)
   pmet_HMR_4016 [cytosol] + 5.623e-06 prot_Q13232 [extracellular] → ATP [cytosol] + GDP [cytosol]
   Genes: NME3

338. (No2) (HMR_4016No2)
   pmet_HMR_4016 [cytosol] + 5.623e-06 prot_O00746 [extracellular] → ATP [cytosol] + GDP [cytosol]
   Genes: NME4

339. (No3) (HMR_4016No3)
   pmet_HMR_4016 [cytosol] + 5.623e-06 prot_Q9Y5B8 [extracellular] → ATP [cytosol] + GDP [cytosol]
   Genes: NME7

340. (No4) (HMR_4016No4)
   pmet_HMR_4016 [cytosol] + 5.623e-06 prot_O75414 [extracellular] → ATP [cytosol] + GDP [cytosol]
   Genes: NME6

341. (No5) (HMR_4016No5)
   pmet_HMR_4016 [cytosol] + 5.623e-06 prot_P15531 [extracellular] → ATP [cytosol] + GDP [cytosol]
   Genes: NME1

342. (No6) (HMR_4016No6)
   pmet_HMR_4016 [cytosol] + 5.623e-06 prot_P22392 [extracellular] → ATP [cytosol] + GDP [cytosol]
   Genes: NME2

343. (arm) (arm_HMR_4018)
   ADP + GTP → pmet_HMR_4018  (mitochondria)
   Genes: NME1-NME2 or NME3 or NME4 or NME7 or NME6 or NME1 or NME2

344. (No1) (HMR_4018No1)
   5.623e-06 prot_Q13232 [extracellular] + pmet_HMR_4018 [mitochondria] → ATP [mitochondria] + GDP [mitochondria]
   Genes: NME3

345. (No2) (HMR_4018No2)
   5.623e-06 prot_O00746 [extracellular] + pmet_HMR_4018 [mitochondria] → ATP [mitochondria] + GDP [mitochondria]
   Genes: NME4

346. (No3) (HMR_4018No3)
   5.623e-06 prot_Q9Y5B8 [extracellular] + pmet_HMR_4018 [mitochondria] → ATP [mitochondria] + GDP [mitochondria]
   Genes: NME7

347. (No4) (HMR_4018No4)
   5.623e-06 prot_O75414 [extracellular] + pmet_HMR_4018 [mitochondria] → ATP [mitochondria] + GDP [mitochondria]
   Genes: NME6

348. (No5) (HMR_4018No5)
   5.623e-06 prot_P15531 [extracellular] + pmet_HMR_4018 [mitochondria] → ATP [mitochondria] + GDP [mitochondria]
   Genes: NME1

349. (No6) (HMR_4018No6)
   5.623e-06 prot_P22392 [extracellular] + pmet_HMR_4018 [mitochondria] → ATP [mitochondria] + GDP [mitochondria]
   Genes: NME2

350. (arm) (arm_HMR_4420)
   ADP + dATP → pmet_HMR_4420  (mitochondria)
   Genes: NME1-NME2 or NME3 or NME4 or NME7 or NME6 or NME1 or NME2

351. (No1) (HMR_4420No1)
   1.9841e-07 prot_Q13232 [extracellular] + pmet_HMR_4420 [mitochondria] → ATP [mitochondria] + dADP [mitochondria]
   Genes: NME3

352. (No2) (HMR_4420No2)
   1.9841e-07 prot_O00746 [extracellular] + pmet_HMR_4420 [mitochondria] → ATP [mitochondria] + dADP [mitochondria]
   Genes: NME4

353. (No3) (HMR_4420No3)
   1.9841e-07 prot_Q9Y5B8 [extracellular] + pmet_HMR_4420 [mitochondria] → ATP [mitochondria] + dADP [mitochondria]
   Genes: NME7

354. (No4) (HMR_4420No4)
   1.9841e-07 prot_O75414 [extracellular] + pmet_HMR_4420 [mitochondria] → ATP [mitochondria] + dADP [mitochondria]
   Genes: NME6

355. (No5) (HMR_4420No5)
   1.9841e-07 prot_P15531 [extracellular] + pmet_HMR_4420 [mitochondria] → ATP [mitochondria] + dADP [mitochondria]
   Genes: NME1

356. (No6) (HMR_4420No6)
   1.9841e-07 prot_P22392 [extracellular] + pmet_HMR_4420 [mitochondria] → ATP [mitochondria] + dADP [mitochondria]
   Genes: NME2

357. (arm) (arm_HMR_4572)
   ADP + dGTP → pmet_HMR_4572  (mitochondria)
   Genes: NME1-NME2 or NME3 or NME4 or NME7 or NME6 or NME1 or NME2

358. (No1) (HMR_4572No1)
   1.9841e-07 prot_Q13232 [extracellular] + pmet_HMR_4572 [mitochondria] → ATP [mitochondria] + dGDP [mitochondria]
   Genes: NME3

359. (No2) (HMR_4572No2)
   1.9841e-07 prot_O00746 [extracellular] + pmet_HMR_4572 [mitochondria] → ATP [mitochondria] + dGDP [mitochondria]
   Genes: NME4

360. (No3) (HMR_4572No3)
   1.9841e-07 prot_Q9Y5B8 [extracellular] + pmet_HMR_4572 [mitochondria] → ATP [mitochondria] + dGDP [mitochondria]
   Genes: NME7

361. (No4) (HMR_4572No4)
   1.9841e-07 prot_O75414 [extracellular] + pmet_HMR_4572 [mitochondria] → ATP [mitochondria] + dGDP [mitochondria]
   Genes: NME6

362. (No5) (HMR_4572No5)
   1.9841e-07 prot_P15531 [extracellular] + pmet_HMR_4572 [mitochondria] → ATP [mitochondria] + dGDP [mitochondria]
   Genes: NME1

363. (No6) (HMR_4572No6)
   1.9841e-07 prot_P22392 [extracellular] + pmet_HMR_4572 [mitochondria] → ATP [mitochondria] + dGDP [mitochondria]
   Genes: NME2

364. (reversible) (arm) (arm_HMR_4002_REV)
   AMP + ATP → pmet_HMR_4002_REV  (cytosol)
   Genes: AK2 or AK6 or AK1 or AK7 or AK3 or AK9 or AK4 or TAF9

365. (reversible) (No1) (HMR_4002_REVNo1)
   3.1584e-07 prot_P54819 [extracellular] + pmet_HMR_4002_REV [cytosol] → 2 ADP [cytosol]
   Genes: AK2

366. (reversible) (No2) (HMR_4002_REVNo2)
   3.1584e-07 prot_Q9Y3D8 [extracellular] + pmet_HMR_4002_REV [cytosol] → 2 ADP [cytosol]
   Genes: AK6

367. (reversible) (No3) (HMR_4002_REVNo3)
   3.1584e-07 prot_P00568 [extracellular] + pmet_HMR_4002_REV [cytosol] → 2 ADP [cytosol]
   Genes: AK1

368. (reversible) (No4) (HMR_4002_REVNo4)
   3.1584e-07 prot_Q96M32 [extracellular] + pmet_HMR_4002_REV [cytosol] → 2 ADP [cytosol]
   Genes: AK7

369. (reversible) (No5) (HMR_4002_REVNo5)
   2.3742e-06 prot_Q9UIJ7 [extracellular] + pmet_HMR_4002_REV [cytosol] → 2 ADP [cytosol]
   Genes: AK3

370. (reversible) (No6) (HMR_4002_REVNo6)
   1.0522e-06 prot_Q5TCS8 [extracellular] + pmet_HMR_4002_REV [cytosol] → 2 ADP [cytosol]
   Genes: AK9

371. (reversible) (No7) (HMR_4002_REVNo7)
   1.0522e-06 prot_P27144 [extracellular] + pmet_HMR_4002_REV [cytosol] → 2 ADP [cytosol]
   Genes: AK4

372. (reversible) (arm) (arm_HMR_4004_REV)
   AMP + ATP → pmet_HMR_4004_REV  (mitochondria)
   Genes: AK2 or AK6 or AK1 or AK7 or AK3 or AK9 or AK4 or TAF9

373. (reversible) (No1) (HMR_4004_REVNo1)
   3.1584e-07 prot_P54819 [extracellular] + pmet_HMR_4004_REV [mitochondria] → 2 ADP [mitochondria]
   Genes: AK2

374. (reversible) (No2) (HMR_4004_REVNo2)
   3.1584e-07 prot_Q9Y3D8 [extracellular] + pmet_HMR_4004_REV [mitochondria] → 2 ADP [mitochondria]
   Genes: AK6

375. (reversible) (No3) (HMR_4004_REVNo3)
   3.1584e-07 prot_P00568 [extracellular] + pmet_HMR_4004_REV [mitochondria] → 2 ADP [mitochondria]
   Genes: AK1

376. (reversible) (No4) (HMR_4004_REVNo4)
   3.1584e-07 prot_Q96M32 [extracellular] + pmet_HMR_4004_REV [mitochondria] → 2 ADP [mitochondria]
   Genes: AK7

377. (reversible) (No5) (HMR_4004_REVNo5)
   2.3742e-06 prot_Q9UIJ7 [extracellular] + pmet_HMR_4004_REV [mitochondria] → 2 ADP [mitochondria]
   Genes: AK3

378. (reversible) (No6) (HMR_4004_REVNo6)
   1.0522e-06 prot_Q5TCS8 [extracellular] + pmet_HMR_4004_REV [mitochondria] → 2 ADP [mitochondria]
   Genes: AK9

379. (reversible) (No7) (HMR_4004_REVNo7)
   1.0522e-06 prot_P27144 [extracellular] + pmet_HMR_4004_REV [mitochondria] → 2 ADP [mitochondria]
   Genes: AK4

380. (reversible) (arm) (arm_HMR_4016_REV)
   ATP + GDP → pmet_HMR_4016_REV  (cytosol)
   Genes: NME1-NME2 or NME3 or NME4 or NME7 or NME6 or NME1 or NME2

381. (reversible) (No1) (HMR_4016_REVNo1)
   1.0522e-06 prot_Q13232 [extracellular] + pmet_HMR_4016_REV [cytosol] → ADP [cytosol] + GTP [cytosol]
   Genes: NME3

382. (reversible) (No2) (HMR_4016_REVNo2)
   1.0522e-06 prot_O00746 [extracellular] + pmet_HMR_4016_REV [cytosol] → ADP [cytosol] + GTP [cytosol]
   Genes: NME4

383. (reversible) (No3) (HMR_4016_REVNo3)
   1.0522e-06 prot_Q9Y5B8 [extracellular] + pmet_HMR_4016_REV [cytosol] → ADP [cytosol] + GTP [cytosol]
   Genes: NME7

384. (reversible) (No4) (HMR_4016_REVNo4)
   1.0522e-06 prot_O75414 [extracellular] + pmet_HMR_4016_REV [cytosol] → ADP [cytosol] + GTP [cytosol]
   Genes: NME6

385. (reversible) (No5) (HMR_4016_REVNo5)
   1.0522e-06 prot_P15531 [extracellular] + pmet_HMR_4016_REV [cytosol] → ADP [cytosol] + GTP [cytosol]
   Genes: NME1

386. (reversible) (No6) (HMR_4016_REVNo6)
   1.0522e-06 prot_P22392 [extracellular] + pmet_HMR_4016_REV [cytosol] → ADP [cytosol] + GTP [cytosol]
   Genes: NME2

387. (reversible) (arm) (arm_HMR_4018_REV)
   ATP + GDP → pmet_HMR_4018_REV  (mitochondria)
   Genes: NME1-NME2 or NME3 or NME4 or NME7 or NME6 or NME1 or NME2

388. (reversible) (No1) (HMR_4018_REVNo1)
   1.0522e-06 prot_Q13232 [extracellular] + pmet_HMR_4018_REV [mitochondria] → ADP [mitochondria] + GTP [mitochondria]
   Genes: NME3

389. (reversible) (No2) (HMR_4018_REVNo2)
   1.0522e-06 prot_O00746 [extracellular] + pmet_HMR_4018_REV [mitochondria] → ADP [mitochondria] + GTP [mitochondria]
   Genes: NME4

390. (reversible) (No3) (HMR_4018_REVNo3)
   1.0522e-06 prot_Q9Y5B8 [extracellular] + pmet_HMR_4018_REV [mitochondria] → ADP [mitochondria] + GTP [mitochondria]
   Genes: NME7

391. (reversible) (No4) (HMR_4018_REVNo4)
   1.0522e-06 prot_O75414 [extracellular] + pmet_HMR_4018_REV [mitochondria] → ADP [mitochondria] + GTP [mitochondria]
   Genes: NME6

392. (reversible) (No5) (HMR_4018_REVNo5)
   1.0522e-06 prot_P15531 [extracellular] + pmet_HMR_4018_REV [mitochondria] → ADP [mitochondria] + GTP [mitochondria]
   Genes: NME1

393. (reversible) (No6) (HMR_4018_REVNo6)
   1.0522e-06 prot_P22392 [extracellular] + pmet_HMR_4018_REV [mitochondria] → ADP [mitochondria] + GTP [mitochondria]
   Genes: NME2

394. (arm) (arm_HMR_4486)
   glucose + ITP → pmet_HMR_4486  (cytosol)
   Genes: HKDC1 or HK1 or HK2

395. (No1) (HMR_4486No1)
   2.7503e-06 prot_Q2TB90 [extracellular] + pmet_HMR_4486 [cytosol] → glucose-6-phosphate [cytosol] + H+ [cytosol] + IDP [cytosol]
   Genes: HKDC1

396. (reversible) (arm) (arm_HMR_4291_REV)
   ATP + IDP → pmet_HMR_4291_REV  (cytosol)
   Genes: NME1-NME2 or NME3 or NME4 or NME7 or NME6 or NME1 or NME2

397. (reversible) (No1) (HMR_4291_REVNo1)
   1.0522e-06 prot_Q13232 [extracellular] + pmet_HMR_4291_REV [cytosol] → ADP [cytosol] + ITP [cytosol]
   Genes: NME3

398. (arm) (arm_HMR_4488)
   fructose + ITP → pmet_HMR_4488  (cytosol)
   Genes: HKDC1 or HK1 or HK2

399. (No1) (HMR_4488No1)
   2.7503e-06 prot_Q2TB90 [extracellular] + pmet_HMR_4488 [cytosol] → fructose-6-phosphate [cytosol] + H+ [cytosol] + IDP [cytosol]
   Genes: HKDC1

400. (No2) (HMR_4488No2)
   2.7503e-06 prot_P19367 [extracellular] + pmet_HMR_4488 [cytosol] → fructose-6-phosphate [cytosol] + H+ [cytosol] + IDP [cytosol]
   Genes: HK1

401. (No3) (HMR_4488No3)
   2.7503e-06 prot_P52789 [extracellular] + pmet_HMR_4488 [cytosol] → fructose-6-phosphate [cytosol] + H+ [cytosol] + IDP [cytosol]
   Genes: HK2

402. (arm) (arm_HMR_4492)
   ITP + mannose → pmet_HMR_4492  (cytosol)
   Genes: HKDC1 or HK1 or HK2

403. (No1) (HMR_4492No1)
   2.7503e-06 prot_Q2TB90 [extracellular] + pmet_HMR_4492 [cytosol] → H+ [cytosol] + IDP [cytosol] + mannose-6-phosphate [cytosol]
   Genes: HKDC1

404. (No2) (HMR_4492No2)
   2.7503e-06 prot_P19367 [extracellular] + pmet_HMR_4492 [cytosol] → H+ [cytosol] + IDP [cytosol] + mannose-6-phosphate [cytosol]
   Genes: HK1

405. (No3) (HMR_4492No3)
   2.7503e-06 prot_P52789 [extracellular] + pmet_HMR_4492 [cytosol] → H+ [cytosol] + IDP [cytosol] + mannose-6-phosphate [cytosol]
   Genes: HK2

406. (arm) (arm_HMR_4495)
   glucosamine + ITP → pmet_HMR_4495  (cytosol)
   Genes: HKDC1 or HK1 or HK2

407. (No1) (HMR_4495No1)
   2.7503e-06 prot_Q2TB90 [extracellular] + pmet_HMR_4495 [cytosol] → glucosamine-6-phosphate [cytosol] + H+ [cytosol] + IDP [cytosol]
   Genes: HKDC1

408. (No2) (HMR_4495No2)
   2.7503e-06 prot_P19367 [extracellular] + pmet_HMR_4495 [cytosol] → glucosamine-6-phosphate [cytosol] + H+ [cytosol] + IDP [cytosol]
   Genes: HK1

409. (No3) (HMR_4495No3)
   2.7503e-06 prot_P52789 [extracellular] + pmet_HMR_4495 [cytosol] → glucosamine-6-phosphate [cytosol] + H+ [cytosol] + IDP [cytosol]
   Genes: HK2

410. (arm) (arm_HMR_4291)
   ADP + ITP → pmet_HMR_4291  (cytosol)
   Genes: NME1-NME2 or NME3 or NME4 or NME7 or NME6 or NME1 or NME2

411. (No1) (HMR_4291No1)
   1.9841e-07 prot_Q13232 [extracellular] + pmet_HMR_4291 [cytosol] → ATP [cytosol] + IDP [cytosol]
   Genes: NME3

412. (No2) (HMR_4291No2)
   1.9841e-07 prot_O00746 [extracellular] + pmet_HMR_4291 [cytosol] → ATP [cytosol] + IDP [cytosol]
   Genes: NME4

413. (No3) (HMR_4291No3)
   1.9841e-07 prot_Q9Y5B8 [extracellular] + pmet_HMR_4291 [cytosol] → ATP [cytosol] + IDP [cytosol]
   Genes: NME7

414. (No4) (HMR_4291No4)
   1.9841e-07 prot_O75414 [extracellular] + pmet_HMR_4291 [cytosol] → ATP [cytosol] + IDP [cytosol]
   Genes: NME6

415. (No5) (HMR_4291No5)
   1.9841e-07 prot_P15531 [extracellular] + pmet_HMR_4291 [cytosol] → ATP [cytosol] + IDP [cytosol]
   Genes: NME1

416. (No6) (HMR_4291No6)
   1.9841e-07 prot_P22392 [extracellular] + pmet_HMR_4291 [cytosol] → ATP [cytosol] + IDP [cytosol]
   Genes: NME2

417. (reversible) (No2) (HMR_4291_REVNo2)
   1.0522e-06 prot_O00746 [extracellular] + pmet_HMR_4291_REV [cytosol] → ADP [cytosol] + ITP [cytosol]
   Genes: NME4

418. (reversible) (No3) (HMR_4291_REVNo3)
   1.0522e-06 prot_Q9Y5B8 [extracellular] + pmet_HMR_4291_REV [cytosol] → ADP [cytosol] + ITP [cytosol]
   Genes: NME7

419. (reversible) (No4) (HMR_4291_REVNo4)
   1.0522e-06 prot_O75414 [extracellular] + pmet_HMR_4291_REV [cytosol] → ADP [cytosol] + ITP [cytosol]
   Genes: NME6

420. (reversible) (No5) (HMR_4291_REVNo5)
   1.0522e-06 prot_P15531 [extracellular] + pmet_HMR_4291_REV [cytosol] → ADP [cytosol] + ITP [cytosol]
   Genes: NME1

421. (reversible) (No6) (HMR_4291_REVNo6)
   1.0522e-06 prot_P22392 [extracellular] + pmet_HMR_4291_REV [cytosol] → ADP [cytosol] + ITP [cytosol]
   Genes: NME2

422. (No2) (HMR_4486No2)
   2.7503e-06 prot_P19367 [extracellular] + pmet_HMR_4486 [cytosol] → glucose-6-phosphate [cytosol] + H+ [cytosol] + IDP [cytosol]
   Genes: HK1

423. (No3) (HMR_4486No3)
   2.7503e-06 prot_P52789 [extracellular] + pmet_HMR_4486 [cytosol] → glucose-6-phosphate [cytosol] + H+ [cytosol] + IDP [cytosol]
   Genes: HK2

424. (No1) (HMR_6602No1)
   H2O2 [cytosol] + urate [cytosol] + 2.9026e-07 prot_P30041 [extracellular] → alloxan [cytosol] + 2 H+ [cytosol] + urea [cytosol]
   Genes: PRDX6

425. (reversible) (No1) (HMR_6602_REVNo1)
   alloxan [cytosol] + 2 H+ [cytosol] + urea [cytosol] + 1.3275e-08 prot_P30041 [extracellular] → H2O2 [cytosol] + urate [cytosol]
   Genes: PRDX6

426. (No1) (HMR_6603No1)
   H2O2 + urate + 2.9026e-07 prot_P30041 → alloxan + 2 H+ + urea  (extracellular)
   Genes: PRDX6

427. (reversible) (No1) (HMR_6603_REVNo1)
   alloxan + 2 H+ + urea + 1.3275e-08 prot_P30041 → H2O2 + urate  (extracellular)
   Genes: PRDX6